A KEGG organism pathway
Organism: Listeria monocytogenes Finland 1998 (Prokaryotes > Bacteria > Bacilli > Listeria)
Genes are placed on KEGG's reference pathway by orthology. The organism may not use every step.

[Reaction sequence 1]
1. Tetrahydrofolate <=> 5,10-Methylenetetrahydrofolate. 5,10-Methylenetetrahydrofolate + Glycine + H2O <=> Tetrahydrofolate + L-Serine (R00945, EC 2.1.2.1). Catalysed by glycine hydroxymethyltransferase: LMLG_1893.
2. 5,10-Methylenetetrahydrofolate <=> 5,10-Methenyltetrahydrofolate. 5,10-Methylenetetrahydrofolate + NADP+ <=> 5,10-Methenyltetrahydrofolate + NADPH (R01220, EC 1.5.1.5). Catalysed by methylenetetrahydrofolate dehydrogenase (NADP+) / methenyltetrahydrofolate cyclohydrolase: LMLG_1945.
3. 5,10-Methenyltetrahydrofolate <=> 10-Formyltetrahydrofolate. 5,10-Methenyltetrahydrofolate + H2O <=> 10-Formyltetrahydrofolate + H+ (R01655, EC 3.5.4.9). Catalysed by methylenetetrahydrofolate dehydrogenase (NADP+) / methenyltetrahydrofolate cyclohydrolase: LMLG_1945.
4. 10-Formyltetrahydrofolate <=> Tetrahydrofolate. Tetrahydrofolate + Formate + ATP <=> ADP + Orthophosphate + 10-Formyltetrahydrofolate (R00943, EC 6.3.4.3). Catalysed by formate--tetrahydrofolate ligase: LMLG_2247.

[Further reactions]
- L-Methionine => S-Adenosyl-L-methionine. Orthophosphate + Diphosphate + S-Adenosyl-L-methionine <=> ATP + L-Methionine + H2O (R00177, EC 2.5.1.6). Catalysed by S-adenosylmethionine synthetase: LMLG_1188.
- 5-Methyltetrahydrofolate <=> Tetrahydrofolate. 5-Methyltetrahydrofolate + L-Homocysteine <=> Tetrahydrofolate + L-Methionine (R00946, EC 2.1.1.13). Catalysed by methionine synthase / methylenetetrahydrofolate reductase (NADH): LMLG_1203.
- Tetrahydrofolate <=> 5,10-Methylenetetrahydrofolate. [Protein]-S8-aminomethyldihydrolipoyllysine + Tetrahydrofolate <=> Dihydrolipoylprotein + 5,10-Methylenetetrahydrofolate + Ammonia (R04125, EC 2.1.2.10). Catalysed by glycine cleavage system T protein (aminomethyltransferase): LMLG_1932.
- 5,10-Methylenetetrahydrofolate <=> Dihydrofolate. dUMP + 5,10-Methylenetetrahydrofolate <=> Dihydrofolate + dTMP (R02101, EC 2.1.1.45). Catalysed by thymidylate synthase: LMLG_2245.
- Dihydrofolate <=> Tetrahydrofolate. Tetrahydrofolate + NAD+ <=> Dihydrofolate + NADH + H+ (R00936, EC 1.5.1.3). Catalysed by dihydrofolate reductase: LMLG_2244.
- Dihydrofolate <=> Tetrahydrofolate. Tetrahydrofolate + NADP+ <=> Dihydrofolate + NADPH + H+ (R00939, EC 1.5.1.3). Catalysed by dihydrofolate reductase: LMLG_2244.
- 5,10-Methylenetetrahydrofolate => 5-Methyltetrahydrofolate. 5-Methyltetrahydrofolate + NAD+ <=> 5,10-Methylenetetrahydrofolate + NADH + H+ (R07168, EC 1.5.1.54). Catalysed by methionine synthase / methylenetetrahydrofolate reductase (NADH): LMLG_1203.
- 5,10-Methenyltetrahydrofolate => Folinic acid. Folinic acid <=> 5,10-Methenyltetrahydrofolate + H2O (R02300, EC 2.1.2.10). Catalysed by glycine cleavage system T protein (aminomethyltransferase): LMLG_1932.
- Folinic acid => 5,10-Methenyltetrahydrofolate. ATP + Folinic acid + H+ <=> ADP + Orthophosphate + 5,10-Methenyltetrahydrofolate (R02301, EC 6.3.3.2). Catalysed by 5-formyltetrahydrofolate cyclo-ligase: LMLG_1919.
- 5,10-Methenyltetrahydrofolate => Tetrahydrofolate. 5'-Phosphoribosylglycinamide + 5,10-Methenyltetrahydrofolate + H2O <=> 5'-Phosphoribosyl-N-formylglycinamide + Tetrahydrofolate (R04326, EC 2.1.2.2). Catalysed by phosphoribosylglycinamide formyltransferase 1: LMLG_1471.
- 10-Formyltetrahydrofolate <=> Tetrahydrofolate. 10-Formyltetrahydrofolate + 5'-Phosphoribosylglycinamide <=> Tetrahydrofolate + 5'-Phosphoribosyl-N-formylglycinamide (R04325, EC 2.1.2.2). Catalysed by phosphoribosylglycinamide formyltransferase 1: LMLG_1471.
- 10-Formyltetrahydrofolate <=> Tetrahydrofolate. 10-Formyltetrahydrofolate + 1-(5'-Phosphoribosyl)-5-amino-4-imidazolecarboxamide <=> Tetrahydrofolate + 1-(5'-Phosphoribosyl)-5-formamido-4-imidazolecarboxamide (R04560, EC 2.1.2.3). Catalysed by phosphoribosylaminoimidazolecarboxamide formyltransferase / IMP cyclohydrolase: LMLG_1472.
- Folate => Tetrahydrofolate. Tetrahydrofolate + 2 NAD+ <=> Folate + 2 NADH + 2 H+ (R00937, EC 1.5.1.3). Catalysed by dihydrofolate reductase: LMLG_2244.
- Folate => Tetrahydrofolate. Tetrahydrofolate + 2 NADP+ <=> Folate + 2 NADPH + 2 H+ (R00940, EC 1.5.1.3). Catalysed by dihydrofolate reductase: LMLG_2244.
- Folate <=> Dihydrofolate. Dihydrofolate + NAD+ <=> Folate + NADH + H+ (R02235, EC 1.5.1.3). Catalysed by dihydrofolate reductase: LMLG_2244.
- Folate <=> Dihydrofolate. Dihydrofolate + NADP+ <=> Folate + NADPH + H+ (R02236, EC 1.5.1.3). Catalysed by dihydrofolate reductase: LMLG_2244.

[Other genes on the map]
- LMLG_1933: glycine cleavage system P-protein [K00282; EC 1.4.4.2]
- LMLG_1934: glycine dehydrogenase subunit 2 [K00283; EC 1.4.4.2]
- LMLG_2332: dihydrolipoyl dehydrogenase [K00382; EC 1.8.1.4]
- LMLG_2975: dihydrolipoyl dehydrogenase [K00382; EC 1.8.1.4]
- LMLG_2147: glycine cleavage system H protein [K02437]

Name of this pathway: One carbon pool by folate - Listeria monocytogenes Finland 1998
KEGG pathway lms00670
Class: Metabolism > Metabolism of cofactors and vitamins

[Modules complete in this genome]
- C1-unit interconversion, prokaryotes (M00140)
- Glycine cleavage system (M00621)
